A KEGG organism pathway
Organism: Candidatus Nanopelagicus hibericus (Prokaryotes > Bacteria > Actinomycetota > Nanopelagicus)
Genes are placed on KEGG's reference pathway by orthology. The organism may not use every step.
Only part of this genome's gene assignments is listed here.

Reactions:
- Hydrogen sulfide => L-Cysteine. O-Acetyl-L-serine + Hydrogen sulfide <=> L-Cysteine + Acetate (R00897, EC 2.5.1.47). Catalysed by cysteine synthase: B1s21160_01525.

This pathway is Sulfur cycle - Candidatus Nanopelagicus hibericus.
KEGG pathway nhi01320
Class: Pathway map

Modules complete in this genome:
- Cysteine biosynthesis, serine => cysteine (M00021)
